Valine, leucine, and isoleucine metabolism in an organism or community that the file does not name
Subsystem of SRR9220459.asm1 (Gibbons-Lab/2021_microbiome_course_data), a genome-scale metabolic model of an organism or community that the file does not name. It holds 20 reactions and 18 genes.
The model file names no subsystems; reactions are grouped by the subsystem or pathway that their identifiers have in BiGG, VMH, KEGG or MetaCyc, so a group may be only a fragment of its pathway.

1. 3-hydroxyisobutyryl-CoA hydrolase, EC 3.1.2.4
   (S)-3-Hydroxyisobutyryl-CoA + H2O -> 3-Hydroxy-2-methylpropanoate + CoA + H+  (cytosol)

2. Acetolactate synthase, EC 2.2.1.6
   H+ + 2 Pyruvate -> (S)-2-Acetolactate + CO2  (cytosol)
   Genes: k141_100_42 or k141_152_12 or k141_169_17 or k141_344_18 or (k141_152_12 and k141_344_18) or (k141_169_17 and k141_344_18)

3. Ketol-acid reductoisomerase (2,3-dihydroxy-3-methylbutanoate), EC 1.1.1.383, 1.1.1.86
   (R)-2,3-Dihydroxy-3-methylbutanoate + NADP+ <-> (S)-2-Acetolactate + H+ + NADPH  (cytosol)
   Genes: k141_344_19

4. Acyl CoA dehydrogenase  isobutyryl CoA, EC 1.3.99.2
   2 Isobutyryl-CoA + O2 -> 2 2-Methylprop-2-enoyl-CoA + 2 H2O  (cytosol)

5. Dihydroxy-acid dehydratase (2,3-dihydroxy-3-methylbutanoate), EC 4.2.1.9
   (R)-2,3-Dihydroxy-3-methylbutanoate -> 3-Methyl-2-oxobutanoate + H2O  (cytosol)
   Genes: k141_152_11

6. 2-isopropylmalate synthase, EC 2.3.3.13
   3-Methyl-2-oxobutanoate + Acetyl-CoA + H2O -> 3-Carboxy-3-hydroxy-4-methylpentanoate + CoA + H+  (cytosol)
   Genes: k141_134_7

7. 2-isopropylmalate hydratase, EC 4.2.1.33
   2-Isopropylmaleate + H2O <-> 3-Carboxy-3-hydroxy-4-methylpentanoate  (cytosol)
   Genes: k141_178_17 or k141_178_19 or k141_178_20 or (k141_178_17 and k141_178_18) or (k141_178_17 and k141_178_20) or (k141_178_18 and k141_178_19) or (k141_178_19 and k141_178_20)

8. Valine transaminase, EC 2.6.1.42, 2.6.1.6
   2-Oxoglutarate + L-Valine <-> 3-Methyl-2-oxobutanoate + L-Glutamate  (cytosol)
   Genes: k141_172_16

9. Isoleucine transaminase, EC 2.6.1.42
   2-Oxoglutarate + L-Isoleucine <-> (S)-3-Methyl-2-oxopentanoate + L-Glutamate  (cytosol)
   Genes: k141_172_16

10. Leucine transaminase, EC 2.6.1.42, 2.6.1.6, 2.6.1.67
   2-Oxoglutarate + L-Leucine <-> 4-Methyl-2-oxopentanoate + L-Glutamate  (cytosol)
   Genes: k141_172_16

11. IBHH
   2 methylbutyraldehyde + NADH <-> H+ + Isobutanol + NAD+  (cytosol)
   Genes: k141_300_33 or k141_454_66

12. 3-isopropylmalate dehydrogenase, EC 1.1.1.85
   3-Carboxy-2-hydroxy-4-methylpentanoate + NAD+ -> 3-Carboxy-4-methyl-2-oxopentanoate + H+ + NADH  (cytosol)
   Genes: k141_152_10

13. 2-Oxo-4-methyl-3-carboxypentanoate decarboxylation, EC 1.1.1.85
   3-Carboxy-4-methyl-2-oxopentanoate + H+ -> 4-Methyl-2-oxopentanoate + CO2  (cytosol)
   Genes: k141_152_10 (can also be spontaneous)

14. 3-isopropylmalate dehydratase, EC 4.2.1.33
   3-Carboxy-2-hydroxy-4-methylpentanoate <-> 2-Isopropylmaleate + H2O  (cytosol)
   Genes: k141_178_17 or k141_178_19 or k141_178_20 or (k141_178_17 and k141_178_18) or (k141_178_17 and k141_178_20) or (k141_178_18 and k141_178_19) or (k141_178_19 and k141_178_20)

15. Methylmalonate semialdehyde dehydrogenase, EC 1.2.1.27
   2-Methyl-3-oxopropanoate + CoA + NAD+ -> CO2 + NADH + Propanoyl-CoA  (cytosol)
   Genes: k141_198_29

16. L-threonine deaminase, EC 4.3.1.19
   L-Threonine -> 2-Oxobutanoate + Ammonium  (cytosol)
   Genes: k141_127_16 or k141_140_24 or k141_169_17 or k141_344_18

17. 2-aceto-2-hydroxybutanoate synthase, EC 2.2.1.6
   2-Oxobutanoate + H+ + Pyruvate -> (S)-2-Aceto-2-hydroxybutanoate + CO2  (cytosol)
   Genes: k141_100_42 or k141_152_12 or k141_344_18 or (k141_152_12 and k141_344_18) or (k141_169_17 and k141_344_18)

18. Ketol-acid reductoisomerase (2-Acetolactate), EC 1.1.1.86
   (S)-2-Aceto-2-hydroxybutanoate + H+ + NADPH <-> (R)-2,3-Dihydroxy-3-methylpentanoate + NADP+  (cytosol)
   Genes: k141_344_19

19. Dihydroxy-acid dehydratase (2,3-dihydroxy-3-methylpentanoate), EC 4.2.1.9
   (R)-2,3-Dihydroxy-3-methylpentanoate -> (S)-3-Methyl-2-oxopentanoate + H2O  (cytosol)
   Genes: k141_152_11

20. Isoleucine biosynthesi step i
   2-Oxobutanoate + Hydroxy ethyl Thiamin diphosphate -> (S)-2-Aceto-2-hydroxybutanoate + Thiamine diphosphate  (cytosol)
   Genes: k141_152_12 or (k141_169_17 and k141_344_18)

Genes: k141_100_42, k141_152_12, k141_344_18, k141_169_17, k141_152_11, k141_300_33, k141_454_66, k141_172_16, k141_152_10, k141_178_17, k141_178_19, k141_178_20, k141_178_18, k141_134_7, k141_344_19, k141_198_29, k141_127_16, k141_140_24